Methylglyoxal Metabolism in Escherichia coli str. K-12 substr. MG1655
Subsystem of m9-EX_glyc_e5.0-deletion_Ar2Context_Model (extrevaro/e-merlin), a genome-scale metabolic model of Escherichia coli str. K-12 substr. MG1655. It holds 4 reactions and 7 genes.
The model file names no subsystems; reactions are grouped by the subsystem or pathway that their identifiers have in BiGG, VMH, KEGG or MetaCyc, so a group may be only a fragment of its pathway.

- H2O + (R)-S-Lactoylglutathione -> Reduced glutathione + H+ + D-Lactate in the cytosol. Hydroxyacylglutathione hydrolase (EC 3.1.2.6), encoded by gloB.
- Dihydroxyacetone phosphate -> Methylglyoxal + Phosphate in the cytosol. Methylglyoxal synthase (EC 4.2.3.3), encoded by mgsA.
- H+ + Methylglyoxal + NADPH -> Acetol cytosol + NADP+ in the cytosol. Aldose reductase (methylglyoxal) (EC 1.1.1, 1.1.1.-), encoded by dkgB or yeaE or gpr or dkgA.
- H+ + Methylglyoxal + NADH -> D-Lactaldehyde + NAD+ in the cytosol. D-Lactaldehyde:NAD+ 1-oxidoreductase (EC 1.1.1.78, 1.1.1.79), encoded by gldA.

Genes: dkgB, yeaE, gpr, dkgA, gloB, gldA, mgsA